GCF_001425485 (apachecolab/GEM-Generation-Pipeline): TCA cycle
Organism: an organism or community that the file does not name
3 reactions and 5 genes.
The model file names no subsystems; reactions are grouped by the subsystem or pathway that their identifiers have in BiGG, VMH, KEGG or MetaCyc, so a group may be only a fragment of its pathway.

- ATP + Bicarbonate + Pyruvate => ADP + H+ + Oxaloacetate + Phosphate in the cytosol. Pyruvate carboxylase (EC 6.4.1.1), encoded by WP_056692807.1 or WP_056694261.1. Rhea 20844, 20845; KEGG R00344; MetaNetX MNXR102391.
- Dihydrolipoamide + NAD+ => H+ + Lipoamide + NADH in the cytosol. Pyruvate dehydrogenase (dihydrolipoamide dehydrogenase) reversible (EC 1.8.1.4), encoded by WP_056691386.1 or WP_056692466.1. Rhea 33059, 33060; KEGG R01698; MetaNetX MNXR100066.
- 2-Oxoglutarate + H+ + Lipoamide <=> CO2 + S Succinyldihydrolipoamide in the cytosol. Oxoglutarate dehydrogenase (lipoamide) (EC 1.2.4.2), encoded by WP_056692488.1. MetaNetX MNXR95657.